One subsystem of KBase model GCF_000331735.1, a genome-scale metabolic model of Myxococcus stipitatus DSM 14675: 33 reactions and 36 genes.
The model file names no subsystems; reactions are grouped by the subsystem or pathway that their identifiers have in BiGG, VMH, KEGG or MetaCyc, so a group may be only a fragment of its pathway.

1. D-galactose transport via ABC system
   H2O [cytosol] + ATP [cytosol] + Galactose [extracellular space] → ADP [cytosol] + Phosphate [cytosol] + H+ [cytosol] + Galactose [cytosol]
   Genes: MYSTI_RS21200

2. D-glucosamine transport via PEP:Pyr PTS
   Phosphoenolpyruvate [cytosol] + GLUM [extracellular space] ⇌ Pyruvate [cytosol] + D-Glucosamine phosphate [cytosol]
   Genes: MYSTI_RS35970 and MYSTI_RS35435 and MYSTI_RS35430

3. D-fructose transport via PEP:Pyr PTS
   Phosphoenolpyruvate [cytosol] + D-Fructose [extracellular space] ⇌ Pyruvate [cytosol] + D-fructose-1-phosphate [cytosol]
   Genes: MYSTI_RS35970 and MYSTI_RS35435 and MYSTI_RS01280 and MYSTI_RS35430

4. mannitol transport via PEP:Pyr PTS
   Phosphoenolpyruvate [cytosol] + D-Mannitol [extracellular space] ⇌ Pyruvate [cytosol] + D-mannitol-1-phosphate [cytosol]
   Genes: MYSTI_RS35970 and MYSTI_RS35435 and MYSTI_RS35430

5. maltose transport via PEP:Pyr PTS
   Phosphoenolpyruvate [cytosol] + Maltose [extracellular space] ⇌ Pyruvate [cytosol] + maltose-6-phosphate [cytosol]
   Genes: MYSTI_RS35970 and MYSTI_RS35435 and MYSTI_RS35430

6. sucrose transport via PEP:Pyr PTS
   Phosphoenolpyruvate [cytosol] + Sucrose [extracellular space] ⇌ Pyruvate [cytosol] + 6-Phosphosucrose [cytosol]
   Genes: MYSTI_RS35970 and MYSTI_RS35435 and MYSTI_RS35430

7. Galactitol transport via PEP:Pyr PTS
   Phosphoenolpyruvate [cytosol] + Dulcose [extracellular space] ⇌ Pyruvate [cytosol] + Galactitol 1-phosphate [cytosol]
   Genes: MYSTI_RS35970 and MYSTI_RS35435 and MYSTI_RS35430

8. N-Acetyl-D-glucosamine transport via PEP:Pyr PTS
   Phosphoenolpyruvate [cytosol] + N-Acetyl-D-glucosamine [extracellular space] ⇌ Pyruvate [cytosol] + N-Acetyl-D-glucosamine 6-phosphate [cytosol]
   Genes: MYSTI_RS35435 and MYSTI_RS35965 and MYSTI_RS35970 and MYSTI_RS35430

9. arbutin transport via PEP:Pyr PTS
   Phosphoenolpyruvate [cytosol] + Ursin [extracellular space] ⇌ Pyruvate [cytosol] + Arbutin-6P [cytosol]
   Genes: MYSTI_RS35970 and MYSTI_RS35435 and MYSTI_RS35430

10. D-sorbitol transport via PEP:Pyr PTS
   Phosphoenolpyruvate [cytosol] + Sorbitol [extracellular space] ⇌ Pyruvate [cytosol] + Sorbitol 6-phosphate [cytosol]
   Genes: MYSTI_RS35970 and MYSTI_RS35435 and MYSTI_RS35430

11. D-mannose transport via PEP:Pyr PTS
   Phosphoenolpyruvate [cytosol] + D-Mannose [extracellular space] ⇌ Pyruvate [cytosol] + D-mannose-6-phosphate [cytosol]
   Genes: MYSTI_RS35440 or (MYSTI_RS35435 and MYSTI_RS35430 and MYSTI_RS35455 and MYSTI_RS35445 and MYSTI_RS35450 and MYSTI_RS35970)

12. D-glucose transport via PEP:Pyr PTS
   D-Glucose [extracellular space] + Phosphoenolpyruvate [cytosol] ⇌ Pyruvate [cytosol] + D-glucose-6-phosphate [cytosol]
   Genes: MYSTI_RS35970 and MYSTI_RS35435 and MYSTI_RS35430

13. trehalose transport via PEP:Pyr PTS
   Phosphoenolpyruvate [cytosol] + TRHL [extracellular space] ⇌ Pyruvate [cytosol] + Trehalose 6-phosphate [cytosol]
   Genes: MYSTI_RS35970 and MYSTI_RS35435 and MYSTI_RS35430

14. Na+/glutamate symport
   L-Glutamate [extracellular space] + Na+ [extracellular space] ⇌ L-Glutamate [cytosol] + Na+ [cytosol]
   Genes: MYSTI_RS13780

15. nonpolar-amino-acid-transporting ATPase, EC 3.6.3.22
   H2O [cytosol] + ATP [cytosol] + L-Leucine [extracellular space] → ADP [cytosol] + Phosphate [cytosol] + H+ [cytosol] + L-Leucine [cytosol]
   Genes: MYSTI_RS36100 or (MYSTI_RS40875 and MYSTI_RS36120 and MYSTI_RS32875 and MYSTI_RS06385 and MYSTI_RS05965 and MYSTI_RS12165) or MYSTI_RS36110 or MYSTI_RS36105 or MYSTI_RS36115

16. nonpolar-amino-acid-transporting ATPase, EC 3.6.3.22
   H2O [cytosol] + ATP [cytosol] + L-Methionine [extracellular space] → ADP [cytosol] + Phosphate [cytosol] + L-Methionine [cytosol] + H+ [cytosol]
   Genes: MYSTI_RS05060 and MYSTI_RS05065

17. ATP phosphohydrolase (polar-amino-acid-importing), EC 3.6.3.21
   H2O [cytosol] + ATP [cytosol] + L-Histidine [extracellular space] → ADP [cytosol] + Phosphate [cytosol] + H+ [cytosol] + L-Histidine [cytosol]
   Genes: MYSTI_RS30130

18. spermidine transport via ABC system, EC 3.6.3.31
   H2O [cytosol] + ATP [cytosol] + Spermidine [extracellular space] → ADP [cytosol] + Phosphate [cytosol] + H+ [cytosol] + Spermidine [cytosol]
   Genes: MYSTI_RS38300

19. D-methionine transport via ABC system, EC 7.4.2.j
   H2O [cytosol] + ATP [cytosol] + D-Methionine [extracellular space] → ADP [cytosol] + Phosphate [cytosol] + H+ [cytosol] + D-Methionine [cytosol]
   Genes: MYSTI_RS05060 and MYSTI_RS05065

20. putrescine transport via ABC system, EC 3.6.3.31
   H2O [cytosol] + ATP [cytosol] + Putrescine [extracellular space] → ADP [cytosol] + Phosphate [cytosol] + H+ [cytosol] + Putrescine [cytosol]
   Genes: MYSTI_RS38300

21. L-arabinose transport via ABC system
   H2O [cytosol] + ATP [cytosol] + L-Arabinose [extracellular space] → ADP [cytosol] + Phosphate [cytosol] + H+ [cytosol] + L-Arabinose [cytosol]
   Genes: MYSTI_RS29490

22. ATP phosphohydrolase (disaccharide-importing), EC 3.6.3.18
   H2O [cytosol] + ATP [cytosol] + Amylotriose [extracellular space] → ADP [cytosol] + Phosphate [cytosol] + H+ [cytosol] + Amylotriose [cytosol]
   Genes: MYSTI_RS38990 and MYSTI_RS39420 and MYSTI_RS39425 and MYSTI_RS39430 and MYSTI_RS29495 and MYSTI_RS29500 and MYSTI_RS29490

23. Maltose-ABC transport, EC 3.6.3.18, 3.6.3.19, 3.A.1.1.-
   H2O [cytosol] + ATP [cytosol] + Maltose [extracellular space] → ADP [cytosol] + Phosphate [cytosol] + H+ [cytosol] + Maltose [cytosol]
   Genes: (MYSTI_RS38990 and MYSTI_RS29490) or MYSTI_RS29490 or (MYSTI_RS39420 and MYSTI_RS39425 and MYSTI_RS39430 and MYSTI_RS29495 and MYSTI_RS29500)

24. acetoacetate transport via proton symport
   H+ [extracellular space] + Acetoacetate [extracellular space] ⇌ H+ [cytosol] + Acetoacetate [cytosol]
   Genes: MYSTI_RS03395

25. Butyrate transport via proton symport, reversible
   H+ [extracellular space] + Butyrate [extracellular space] ⇌ H+ [cytosol] + Butyrate [cytosol]
   Genes: MYSTI_RS03395

26. Glycine betaine transport via ABC system, EC 3.A.1.12.-
   H2O [cytosol] + ATP [cytosol] + BET [extracellular space] → ADP [cytosol] + Phosphate [cytosol] + H+ [cytosol] + BET [cytosol]
   Genes: MYSTI_RS02875 or MYSTI_RS02880

27. nonpolar-amino-acid-transporting ATPase, EC 3.6.3.22
   H2O [cytosol] + ATP [cytosol] + L-Proline [extracellular space] → ADP [cytosol] + Phosphate [cytosol] + H+ [cytosol] + L-Proline [cytosol]
   Genes: MYSTI_RS02875 or MYSTI_RS02880

28. maltohexaose transport via ABC system
   H2O [cytosol] + ATP [cytosol] + Maltohexaose [extracellular space] → ADP [cytosol] + Phosphate [cytosol] + H+ [cytosol] + Maltohexaose [cytosol]
   Genes: (MYSTI_RS39425 and MYSTI_RS29495) or (MYSTI_RS29500 and MYSTI_RS39420) or (MYSTI_RS38990 and MYSTI_RS29490) or MYSTI_RS39430

29. nonpolar-amino-acid-transporting ATPase, EC 3.6.3.22
   H2O [cytosol] + ATP [cytosol] + L-Isoleucine [extracellular space] → ADP [cytosol] + Phosphate [cytosol] + H+ [cytosol] + L-Isoleucine [cytosol]
   Genes: MYSTI_RS36100 or (MYSTI_RS40875 and MYSTI_RS36120 and MYSTI_RS32875 and MYSTI_RS06385 and MYSTI_RS05965 and MYSTI_RS12165) or MYSTI_RS36110 or MYSTI_RS36105 or MYSTI_RS36115

30. ATP phosphohydrolase (polar-amino-acid-importing), EC 3.6.3.21, 7.4.2.1
   H2O [cytosol] + ATP [cytosol] + L-Glutamine [extracellular space] → ADP [cytosol] + Phosphate [cytosol] + L-Glutamine [cytosol] + H+ [cytosol]
   Genes: MYSTI_RS08340

31. nonpolar-amino-acid-transporting ATPase, EC 3.6.3.22
   H2O [cytosol] + ATP [cytosol] + L-Valine [extracellular space] → ADP [cytosol] + Phosphate [cytosol] + H+ [cytosol] + L-Valine [cytosol]
   Genes: MYSTI_RS36100 or (MYSTI_RS40875 and MYSTI_RS36120 and MYSTI_RS06385 and MYSTI_RS32875 and MYSTI_RS05965 and MYSTI_RS12165) or MYSTI_RS36110 or MYSTI_RS36105 or MYSTI_RS36115

32. D-Glucose-ABC transport, EC 7.5.2.-
   H2O [cytosol] + ATP [cytosol] + D-Glucose [extracellular space] → ADP [cytosol] + Phosphate [cytosol] + D-Glucose [cytosol] + H+ [cytosol]
   Genes: MYSTI_RS29490

33. manganese transport in via proton symport, EC 2.A.55.-.-
   Mn2+ [extracellular space] + H+ [extracellular space] → Mn2+ [cytosol] + H+ [cytosol]

Subsystem: Transport, Inner Membrane